A KEGG organism pathway
Organism: Campylobacter jejuni subsp. jejuni PT14 (Prokaryotes > Bacteria > Campylobacterota > Campylobacter)
Projected from a reference pathway through KEGG orthologs, so not all of it need apply to this organism.

Interactions and regulation (reference wiring, genes placed by orthology)
- A911_01780 [acrA]/A911_04985 [acrA] binds A911_01775 [acrB]/A911_04990 [acrB].
- The complex of A911_01780 [acrA]/A911_04985 [acrA] + A911_01775 [acrB]/A911_04990 [acrB] binds A911_04980 [tolC].
- A911_01325 [lpxA] activates KDO2-lipid A.

Genes
- A911_01235: sulfatase family protein [K03760; EC 2.7.8.43]
- A911_06165: N-acetylmuramoyl-L-alanine amidase [K01448; EC 3.5.1.28]
- A911_05960: serine protease (protease DO) [K04771; EC 3.4.21.107]
- A911_01780: RND efflux system, membrane fusion protein CmeA [K03585]
- A911_04985: hypothetical protein [K03585]
- A911_01775: RND efflux system, inner membrane transporter CmeB [K18138]
- A911_04990: AcrB/AcrD/AcrF family protein [K18138]
- A911_04980: hypothetical protein [K12340]
- A911_01325: UDP-N-acetylglucosamine acyltransferase [K00677; EC 2.3.1.129]

The pathway described above: Cationic antimicrobial peptide (CAMP) resistance - Campylobacter jejuni subsp. jejuni PT14
KEGG pathway cjp01503
Class: Human Diseases > Drug resistance: antimicrobial

Cationic antimicrobial peptides (CAMPs) play an important role in host defense against microbial infection and are key components of the innate immune response. These are found among all classes of life ranging from prokaryotes to humans. In addition to the natural peptides, thousands of synthetic variants have been produced. CAMPs weaken the integrity of the bacterial inner and outer membranes and subsequently kill bacterial cells. On the other hand, bacteria have developed a number of mechanisms against CAMPs. These resistance mechanisms include decreased affinity to CAMPs by substitution of anionic cell surface constituents with cationic molecules; biosynthesis and crosslinking of cell envelope components; external trapping mechanisms that bind or neutralize the CAMPs by direct secretion of proteins, or the release of CAMPs binding molecules from the host cell surface; membrane efflux pumps; and production of peptidases.
